Reactions with no subsystem in Faecalibacterium taiwanense (part 3 of 3)
Subsystem of faecalibacterium_taiwanense (brovolia/bacmodel), a genome-scale metabolic model of Faecalibacterium taiwanense. It holds 360 reactions and 79 genes.

- DMSO [cytosol] ⇌ DMSO [extracellular space]. Dimethyl sulfoxide transport via diffusion (extracellular to periplasm), no gene assigned. MetaNetX MNXR97533.
- Methyl sulfide [cytosol] ⇌ Methyl sulfide [extracellular space]. Dimethyl sulfide transport via diffusion (extracellular to periplasm), no gene assigned.
- Ethanol [cytosol] ⇌ Ethanol [extracellular space]. ethanol transport via diffusion (extracellular to periplasm), no gene assigned. MetaNetX MNXR97980.
- D-Glyceraldehyde [cytosol] ⇌ D-Glyceraldehyde [extracellular space]. Glyceraldehyde transport via diffusion (extracellular to periplasm), no gene assigned.
- H2O2 [cytosol] ⇌ H2O2 [extracellular space]. hydrogen peroxide transport via diffusion (external), no gene assigned. MetaNetX MNXR98640.
- H+ [cytosol] + H2S [cytosol] ⇌ H+ [extracellular space] + H2S [extracellular space]. h2s transport (periplasm), no gene assigned. MetaNetX MNXR100494.
- H2 [cytosol] ⇌ H2 [extracellular space]. hydrogen transport via diffusion (extracellular to periplasm), no gene assigned.
- indol [cytosol] ⇌ indol [extracellular space]. Indole transport via diffusion (extracellular to periplasm), no gene assigned. MetaNetX MNXR100836.
- Molybdate [cytosol] ⇌ Molybdate [extracellular space]. molybdate transport via diffusion (extracellular to periplasm), no gene assigned.
- Nitrous oxide [cytosol] ⇌ Nitrous oxide [extracellular space]. nitrious oxide transport via diffusion (extracellular to periplasm), no gene assigned.
- NO [cytosol] ⇌ NO [extracellular space]. nitric oxide transport via diffusion (extracellular to periplasm), no gene assigned.
- Propanal [cytosol] ⇌ Propanal [extracellular space]. propanal transport via diffusion (extracellular to periplasm), no gene assigned.
- (CH3)3NO [cytosol] ⇌ (CH3)3NO [extracellular space]. Trimethylamine N-oxide transport via diffusion (extracellular to periplasm), no gene assigned.
- MTTL [extracellular space] ⇌ MTTL [cytosol]. Methanethiol Transport, no gene assigned.
- Methane [extracellular space] ⇌ Methane [cytosol]. Methane Transport, no gene assigned. MetaNetX MNXR96664.
- H+ [extracellular space] + CO [cytosol] ⇌ H+ [cytosol] + CO [extracellular space]. CO transporter via diffusion, no gene assigned. MetaNetX MNXR96863.
- Methanol [extracellular space] ⇌ Methanol [cytosol]. Methanol diffusion, no gene assigned. MetaNetX MNXR101464.
- NAD + Methanol ⇌ H+ + NADH + Formaldehyde in the cytosol. methanol:NAD+ oxidoreductase (EC 1.1.1.244), no gene assigned. KEGG R00605; MetaNetX MNXR95708.
- Formaldehyde [cytosol] ⇌ Formaldehyde [extracellular space]. formaldehyde transport via diffusion (extracellular to periplasm), no gene assigned.
- Formaldehyde + Tetrahydrofolate → H2O + 5-10-Methylenetetrahydrofolate in the cytosol. formaldehyde thf binding, no gene assigned. KEGG R09093; MetaNetX MNXR112536.
- N2 [extracellular space] ⇌ N2 [cytosol]. Nitrogen exchange, diffusion, no gene assigned.
- hn [extracellular space] ⇌ hn [cytosol]. Ex16, no gene assigned.
- n-Butanol [cytosol] ⇌ n-Butanol [extracellular space]. TrnRxn_cpd03662, no gene assigned.
- Acetone [cytosol] ⇌ Acetone [extracellular space]. Acetone diffusion, no gene assigned.
- 1,3-Propanediol [cytosol] ⇌ 1,3-Propanediol [extracellular space]. rxn90023_c0, no gene assigned.
- Skatole [extracellular space] ⇌ Skatole [cytosol]. skatole diffusion, no gene assigned.
- H+ [extracellular space] + Butyrate [extracellular space] ⇌ H+ [cytosol] + Butyrate [cytosol]. Butyrate transport via proton symport, reversible, no gene assigned.
- ATP + NAD → H+ + ADP + NADP in the cytosol. ATP:NAD+ 2'-phosphotransferase (EC 2.7.1.23), no gene assigned. KEGG R00104; MetaNetX MNXR101882.
- H2O + Acetyl-CoA + Oxaloacetate → H+ + CoA + Citrate in the cytosol. acetyl-CoA:oxaloacetate C-acetyltransferase (thioester-hydrolysing) (EC 2.3.3.3, 2.3.3.16, 2.3.3.1), no gene assigned. KEGG R00351; MetaNetX MNXR96920.
- UDP-N-acetylglucosamine ⇌ UDP-N-acetyl-D-mannosamine in the cytosol. UDP-N-acetyl-D-glucosamine 2-epimerase (EC 5.1.3.14), no gene assigned. MetaNetX MNXR105024.
- H2O + GTP → 2 H+ + Formate + 7,8-Dihydroneopterin 3'-triphosphate in the cytosol. GTP 7,8-8,9-dihydrolase (EC 3.5.4.16), no gene assigned. KEGG R00424; MetaNetX MNXR100453.
- ATP + Formate + AICAR → Phosphate + ADP + FAICAR in the cytosol. 5-formaminoimidazole-4-carboxamide-1-beta-D-ribofuranosyl 5'-monophosphate synthetase (EC 6.3.4.-, 6.3.4.23), no gene assigned. KEGG R06975; MetaNetX MNXR95640.
- 3 H2O + 7,8-Dihydroneopterin 3'-triphosphate → 3 Phosphate + 2 H+ + Dihydroneopterin in the cytosol. 2-Amino-4-hydroxy-6-(erythro-1,2,3-trihydroxypropyl) dihydropteridine triphosphate phosphohydrolase (alkaline optimum) (EC 3.1.3.2, 3.1.3.1), no gene assigned. MetaNetX MNXR95665.
- Dihydroneopterin → Glycolaldehyde + 6-hydroxymethyl dihydropterin in the cytosol. 2-amino-4-hydroxy-6-(D-erythro-1,2,3-trihydroxypropyl)-7,8-dihydropteridine glycolaldehyde-lyase (EC 4.1.2.25), no gene assigned. MetaNetX MNXR97415.
- Glycolaldehyde [extracellular space] ⇌ Glycolaldehyde [cytosol]. Glycoaldehydye reversible transport, no gene assigned.
- NAD + CoA + 4MOP → CO2 + NADH + Isovaleryl-CoA in the cytosol. 4-methyl-2-oxopentanoate:NAD+ oxidoreductase (CoA-mehtylpropanoylating) (EC 1.2.1.25), no gene assigned. KEGG R01651; MetaNetX MNXR102172.
- 17 H+ + 12 NADPH + 6 Malonyl-CoA + Isovaleryl-CoA → 5 H2O + 6 CO2 + 12 NADP + 7 CoA + fa11 in the cytosol. b-ketoacyl synthetase (Iso-C17:0), no gene assigned.
- Chorismate ⇌ Isochorismate in the cytosol. Chorismate hydroxymutase (EC 5.4.4.2, 5.4.99.6), no gene assigned. KEGG R01717; MetaNetX MNXR100784.
- H+ + ATP + dTMP ⇌ ADP + dTDP in the cytosol. ATP:dTMP phosphotransferase (EC 2.7.4.13, 2.7.4.12), no gene assigned. KEGG R02094; MetaNetX MNXR97804.
- ATP + Shikimate → H+ + ADP + 3-phosphoshikimate in the cytosol. ATP:shikimate 3-phosphotransferase (EC 2.7.1.71), no gene assigned. KEGG R02412; MetaNetX MNXR104379.
- NADP + Shikimate ⇌ H+ + NADPH + 3-Dehydroshikimate in the cytosol. Shikimate:NADP+ 3-oxidoreductase (EC 1.1.1.25), no gene assigned. KEGG R02413; MetaNetX MNXR104378.
- ATP + Phosphopantetheine ⇌ PPi + Dephospho-CoA in the cytosol. ATP:pantetheine-4'-phosphate adenylyltransferase (EC 2.7.7.3), no gene assigned. KEGG R03035; MetaNetX MNXR95892.
- ATP + Dephospho-CoA → H+ + ADP + CoA in the cytosol. ATP:dephospho-CoA 3'-phosphotransferase (EC 2.7.1.24), no gene assigned. KEGG R00130; MetaNetX MNXR97762.
- NAD + 2-methyl-3-hydroxy-butyryl-CoA ⇌ H+ + NADH + 2-Methylacetoacetyl-CoA in the cytosol. (2S,3S)-3-hydroxy-2-methylbutanoyl-CoA:NAD+ oxidoreductase (EC 1.1.1.178), no gene assigned. KEGG R04203; MetaNetX MNXR100550.
- 10-Formyltetrahydrofolate + GAR ⇌ H+ + Tetrahydrofolate + N-Formyl-GAR in the cytosol. 10-Formyltetrahydrofolate:5'-phosphoribosylglycinamide formyltransferase (EC 2.1.2.2), no gene assigned. KEGG R04325; MetaNetX MNXR99623.
- H+ + 5-Methyltetrahydrofolate + Corrinoid ⇌ Tetrahydrofolate + Methylcorrinoid in the cytosol. 5-Methyltetrahydrofolate:Corrinoid Co-methyltransferase (EC 2.1.1.258), no gene assigned. MetaNetX MNXR107429.
- H2O + ATP + L-Glutamine + N-Formyl-GAR → Phosphate + H+ + ADP + L-Glutamate + 5'-Phosphoribosylformylglycinamidine in the cytosol. 5'-Phosphoribosylformylglycinamide:L-glutamine amido-ligase (ADP-forming) (EC 6.3.5.3), no gene assigned. MetaNetX MNXR108904.
- H2O + alpha-Ribazole 5'-phosphate → Phosphate + alpha-Ribazole in the cytosol. alpha-ribazole 5-phosphate phosphatase (EC 3.1.3.73), no gene assigned. KEGG R04594; MetaNetX MNXR104116.
- Acetyl-CoA + D-Glucosamine1-phosphate → H+ + CoA + N-Acetyl-D-glucosamine1-phosphate in the cytosol. Acetyl-CoA:D-glucosamine-1-phosphate N-acetyltransferase (EC 2.3.1.157), no gene assigned.
- UTP + N-Acetyl-D-glucosamine1-phosphate → PPi + UDP-N-acetyl-D-galactosamine in the cytosol. UDP-N-acetylglucosamine pyrophosphorylase, no gene assigned.
- H2O [cytosol] + ATP [cytosol] + Mn2+ [extracellular space] → Phosphate [cytosol] + H+ [cytosol] + ADP [cytosol] + Mn2+ [cytosol]. ABC-type manganese permease complex (EC 3.6.3.35, 3.A.1.15.-, 7.2.2.c), no gene assigned.
- H2O [cytosol] + ATP [cytosol] + Sulfate [extracellular space] → Phosphate [cytosol] + H+ [cytosol] + ADP [cytosol] + Sulfate [cytosol]. sulfate-transporting ATPase (EC 3.6.3.25), no gene assigned. MetaNetX MNXR104655.
- H2O [cytosol] + ATP [cytosol] + Thiamin [extracellular space] → Phosphate [cytosol] + H+ [cytosol] + ADP [cytosol] + Thiamin [cytosol]. thiamine transport via ABC system (EC 7.6.2.p), no gene assigned. MetaNetX MNXR104827.
- ATP + Thiamin → H+ + TPP + AMP in the cytosol. ATP:thiamine diphosphotransferase (EC 2.7.6.2), no gene assigned. KEGG R00619; MetaNetX MNXR104886.
- H+ [extracellular space] + L-Tyrosine [extracellular space] ⇌ H+ [cytosol] + L-Tyrosine [cytosol]. TYRt6 (EC 2.A.3.1.-), no gene assigned. MetaNetX MNXR105003.
- H+ [extracellular space] + L-Phenylalanine [extracellular space] ⇌ H+ [cytosol] + L-Phenylalanine [cytosol]. PHEt6 (EC 2.A.3.1.-), no gene assigned. MetaNetX MNXR102635.
- H+ [extracellular space] + PAN [extracellular space] ⇌ H+ [cytosol] + PAN [cytosol]. Pantothenate reversible transport via proton symport, no gene assigned.
- ATP + PAN → H+ + ADP + 4-phosphopantothenate in the cytosol. ATP:pantothenate 4'-phosphotransferase (EC 2.7.1.33), no gene assigned. KEGG R03018; MetaNetX MNXR103050.
- H+ [extracellular space] + L-Tryptophan [extracellular space] ⇌ H+ [cytosol] + L-Tryptophan [cytosol]. L-tryptophan transport in via proton symport (EC 2.A.3.1.-), no gene assigned. MetaNetX MNXR104950.
- H+ + NADH + (2E)-Hexadecenoyl-CoA → NAD + Palmitoyl-CoA in the cytosol. acyl-CoA dehydrogenase (hexadecanoyl-CoA), no gene assigned.
- 3 H+ + 2 NADPH + Malonyl-CoA + Palmitoyl-CoA → H2O + CO2 + 2 NADP + CoA + strcoa in the cytosol. fatty-acyl-CoA synthase (n-C18:0CoA), no gene assigned.
- H+ [cytosol] + 2 Cl- [extracellular space] ⇌ H+ [extracellular space] + 2 Cl- [cytosol]. Chloride/proton antiport, no gene assigned. MetaNetX MNXR96796.
- 2 H+ [cytosol] + Mg [extracellular space] ⇌ 2 H+ [extracellular space] + Mg [cytosol]. magnesium (Mg+2) transport in/out via proton antiport (periplasm), no gene assigned.
- 5 Isopentenyldiphosphate + Farnesyldiphosphate → 5 PPi + 5 H+ + Farnesylfarnesylgeraniol in the cytosol. (2E,6E)-farnesyl-diphosphate:isopentenyl-diphosphate farnesyltranstransferase (adding 5 isopentenyl units) (EC 2.5.1.90), no gene assigned. KEGG R09248; MetaNetX MNXR102153.
- H2O + CO2 + ATP + AIR → Phosphate + 2 H+ + ADP + 5'-Phosphoribosyl-4-carboxy-5-aminoimidazole in the cytosol. phosphoribosylaminoimidazole carboxylase (ATP-dependent), no gene assigned.
- H2O + CO2 + ATP + Acetyl-CoA → Phosphate + 2 H+ + ADP + Malonyl-CoA in the cytosol. acetyl-CoA carboxylase carboxyl transferase subunit alpha, no gene assigned.
- 17 H+ + 12 NADPH + 6 Malonyl-CoA + 2-Methylbutyryl-CoA → 5 H2O + 6 CO2 + 12 NADP + 7 CoA + fa12 in the cytosol. b-ketoacyl synthetase (Anteiso-C17:0), no gene assigned.
- ATP + alpha-D-Ribose 5-phosphate → H+ + AMP + PRPP in the cytosol. ATP:D-ribose-5-phosphate diphosphotransferase (EC 2.7.6.1), no gene assigned.
- H2O + NAD → 2 H+ + AMP + Nicotinamide ribonucleotide in the cytosol. NAD+ phosphohydrolase (EC 3.6.1.23, 3.6.1.9), no gene assigned. KEGG R00103; MetaNetX MNXR101861.
- ATP + Nicotinamide ribonucleotide ⇌ PPi + NAD in the cytosol. ATP:nicotinamide-nucleotide adenylyltransferase (EC 2.7.7.18), no gene assigned. KEGG R00137; MetaNetX MNXR95841.
- H2O + Nicotinamide ribonucleotide → Phosphate + N-Ribosylnicotinamide in the cytosol. Nicotinamide ribonucleotide phosphohydrolase (EC 3.1.3.5), no gene assigned. KEGG R02323; MetaNetX MNXR101970.
- H+ + Pretyrosine → H2O + CO2 + L-Phenylalanine in the cytosol. L-arogenate hydro-lyase (decarboxylating; L-phenylalanine-forming) (EC 4.2.1.51), no gene assigned. KEGG R00691; MetaNetX MNXR95958.
- Chorismate → Prephenate in the cytosol. Chorismate pyruvatemutase (EC 5.4.99.5), no gene assigned. KEGG R01715; MetaNetX MNXR96708.
- NAD + Prephenate → CO2 + NADH + p-hydroxyphenylpyruvate in the cytosol. Prephenate:NAD+ oxidoreductase(decarboxylating) (EC 1.3.1.12), no gene assigned. KEGG R01728; MetaNetX MNXR103121.
- H2O + dAMP → Phosphate + Deoxyadenosine in the cytosol. 2'-Deoxyadenosine 5'-monophosphate phosphohydrolase (EC 3.1.3.5), no gene assigned. KEGG R02088; MetaNetX MNXR102036.
- H2O + 3-Hydroxypropanoyl-CoA → 2 H+ + CoA + Hydracrylic acid in the cytosol. rxn02261 (EC 3.1.2.4), no gene assigned. KEGG R03158; MetaNetX MNXR94900.
- NAD + Hydracrylic acid ⇌ H+ + NADH + 3-Oxopropanoate in the cytosol. 3-hydroxypropanoate:NAD+ oxidoreductase (EC 1.1.1.59), no gene assigned. KEGG R01608; MetaNetX MNXR94902.
- H+ + 3-Oxopropanoate → CO2 + Acetaldehyde in the cytosol. rxn04782 (EC 4.2.1.155), no gene assigned. KEGG R06973; MetaNetX MNXR110693.
- (S)-3-Hydroxyoctadecanoyl-CoA ⇌ H2O + (2E)-Octadecenoyl-CoA in the cytosol. 3-hydroxyacyl-CoA dehydratase (3-hydroxyoctadecanoyl-CoA) (EC 4.2.1.17), no gene assigned.
- CoA [extracellular space] ⇌ CoA [cytosol]. CoA transporter, no gene assigned.
- NAD + Xylitol ⇌ H+ + NADH + D-Lyxulose in the cytosol. Xylitol:NAD+ 2-oxidoreductase (D-xylulose-forming) (EC 1.1.1.9), no gene assigned. KEGG R01896; MetaNetX MNXR105262.
- ATP + D-Lyxulose → H+ + ADP + D-Xylulose5-phosphate in the cytosol. ATP:D-xylulose 5-phosphotransferase (EC 2.7.1.17), no gene assigned. KEGG R01639; MetaNetX MNXR105255.
- 2-Amino-3-carboxymuconate semialdehyde → H2O + Quinolinate in the cytosol. rxn02989, no gene assigned. KEGG R04293; MetaNetX MNXR103396.
- (R)-3-Hydroxyacyl-CoA ⇌ H2O + cis-2,3-Dehydroacyl-CoA in the cytosol. (3R)-3-Hydroxyacyl-CoA hydro-lyase (EC 4.2.1.17), no gene assigned. KEGG R03224; MetaNetX MNXR108030.
- H2O + XMP → Phosphate + Xanthosine in the cytosol. Xanthosine 5'-phosphate phosphohydrolase (EC 3.1.3.5), no gene assigned. KEGG R02719; MetaNetX MNXR102029.
- H+ [extracellular space] + XAN [extracellular space] ⇌ H+ [cytosol] + XAN [cytosol]. Xanthine ion-coupled transport (EC 2.A.40.-.-), no gene assigned. MetaNetX MNXR105227.
- H2O + NADP → Phosphate + NAD in the cytosol. NADP+ 2'-phosphohydrolase (EC 3.1.3.2, 3.1.3.1), no gene assigned. KEGG R00118; MetaNetX MNXR101798.
- H2O + ITP → PPi + 2 H+ + IMP in the cytosol. Inosine 5'-triphosphate pyrophosphohydrolase (EC 3.6.1.23, 3.6.1.9), no gene assigned. KEGG R00720; MetaNetX MNXR102056.
- ATP + N-Acetyl-D-glucosamine → H+ + ADP + N-Acetyl-D-glucosamine 6-phosphate in the cytosol. ATP:N-acetyl-D-glucosamine 6-phosphotransferase (EC 2.7.1.59), no gene assigned. KEGG R01201; MetaNetX MNXR95249.
- ADP + (6S)-6-beta-Hydroxy-1,4,5,6-tetrahydronicotinamide-adenine dinucleotide 2'-phosphate → Phosphate + 3 H+ + NADPH + AMP in the cytosol. ADP-dependent NAD(P)H-hydrate dehydratase (EC 4.2.1.136), no gene assigned.
- NAD + D-Lactaldehyde ⇌ H+ + NADH + 2-Oxopropanal in the cytosol. (R)-Lactaldehyde:NAD+ oxidoreductase (EC 1.1.1.21), no gene assigned. KEGG R02527; MetaNetX MNXR101008.
- H2O + NAD + 2-Oxopropanal → 2 H+ + Pyruvate + NADH in the cytosol. ALDEHYDE DEHYDROGENASE (EC 1.2.1.3), no gene assigned.
- NAD + L-Lactaldehyde ⇌ H+ + NADH + 2-Oxopropanal in the cytosol. Lactaldehyde:NAD+ 1-oxidoreductase (EC 1.1.1.21), no gene assigned.
- 3-Hydroxyisovaleryl-CoA ⇌ H2O + H+ + Dimethylacryloyl-CoA in the cytosol. 3-Hydroxyisopentyl-CoA hydro-lyase (EC 4.2.1.17), no gene assigned. KEGG R04137; MetaNetX MNXR97882.
- beta-D-Glucose + NADP ⇌ H+ + NADPH + Gluconolactone in the cytosol. beta-D-Glucose:NADP+ 1-oxoreductase (EC 1.1.1.119, 1.1.1.360), no gene assigned. KEGG R01521; MetaNetX MNXR107039.
- H2O [cytosol] + Gluconolactone [cytosol] → GLCN [cytosol] + H+ [extracellular space]. gluconolactonase (EC 3.1.1.17), no gene assigned. KEGG R01519; MetaNetX MNXR107037.
- H2O + 3-Hydroxyisobutyryl-CoA → 2 H+ + CoA + (2R)-3-hydroxy-2-methylpropanoate in the cytosol. 3-Hydroxy-2-methylpropanoyl-CoA hydrolase (EC 3.1.2.4), no gene assigned.
- H2O + (5R)-5-[(1R)-1-hydroxy-2-(phosphonatooxy)ethyl]-1-O-phosphonato-alpha-D-lyxopyranose → Phosphate + 1-O-phosphonato-D-glycero-alpha-D-manno-heptopyranose in the cytosol. D-glycero-alpha-D-manno-heptose 1,7-bisphosphate 7-phosphohydrolase (EC 3.1.3.83), no gene assigned.
- H2O + CMP → Phosphate + Cytidine in the cytosol. Cytidine-5'-monophosphate phosphohydrolase (EC 3.1.3.5), no gene assigned. KEGG R00511; MetaNetX MNXR102034.
- H2O + (R)-Prunasin → D-Glucose + Mandelonitrile in the cytosol. (R)-Prunasin beta-D-glucohydrolase (EC 3.2.1.118), no gene assigned. KEGG R02558; MetaNetX MNXR107577.
- H2O + 4-Nitrophenyl phosphate → Phosphate + PNP in the cytosol. 4-Nitrophenyl phosphate phosphohydrolase (EC 3.1.3.2, 3.1.3.1), no gene assigned. KEGG R03024; MetaNetX MNXR107896.
- H2O [cytosol] + ATP [cytosol] + Zn2+ [extracellular space] → Phosphate [cytosol] + H+ [cytosol] + ADP [cytosol] + Zn2+ [cytosol]. zinc transport via ABC system (EC 3.A.1.15.-, 7.2.2.s), encoded by scaffold2_size492260_234 or scaffold2_size492260_375 or scaffold4_size319973_183 or scaffold4_size319973_290 or scaffold6_size222276_40. MetaNetX MNXR105281.
- H2O [cytosol] + ATP [cytosol] + Zn2+ [cytosol] → Phosphate [cytosol] + H+ [cytosol] + ADP [cytosol] + Zn2+ [extracellular space]. Zn2+-exporting ATPase (EC 3.6.3.5, 7.2.2.j), encoded by scaffold2_size492260_234 or scaffold2_size492260_375 or scaffold4_size319973_183 or scaffold4_size319973_290 or scaffold6_size222276_40. MetaNetX MNXR105277.
- Zn2+ [cytosol] + 2 H+ [extracellular space] ⇌ 2 H+ [cytosol] + Zn2+ [extracellular space]. zinc (Zn+2) transport out via proton antiport (periplasm), encoded by scaffold9_size116222_11. MetaNetX MNXR105278.
- H2O [cytosol] + ATP [cytosol] + L-Lysine [extracellular space] → Phosphate [cytosol] + H+ [cytosol] + ADP [cytosol] + L-Lysine [cytosol]. ATP phosphohydrolase (polar-amino-acid-importing) (EC 3.6.3.21), encoded by scaffold1_size448814_62 or scaffold3_size318724_32 or scaffold6_size222276_76 or scaffold7_size177181_96. MetaNetX MNXR101265.
- L-Lysine [cytosol] + H+ [extracellular space] → H+ [cytosol] + L-Lysine [extracellular space]. L-lysine transport out via proton antiport reversible, encoded by scaffold4_size319973_178.
- L-Lysine [extracellular space] + H+ [extracellular space] ⇌ H+ [cytosol] + L-Lysine [cytosol]. Lysine transporter, encoded by scaffold4_size319973_178. MetaNetX MNXR101266.
- H2O [cytosol] + ATP [cytosol] + L-Glutamine [extracellular space] → Phosphate [cytosol] + H+ [cytosol] + ADP [cytosol] + L-Glutamine [cytosol]. ATP phosphohydrolase (polar-amino-acid-importing) (EC 3.6.3.21, 7.4.2.1), encoded by scaffold1_size448814_62 or scaffold3_size318724_32 or scaffold6_size222276_76 or scaffold7_size177181_96. MetaNetX MNXR100258.
- L-Glutamine [extracellular space] + Na+ [extracellular space] ⇌ L-Glutamine [cytosol] + Na+ [cytosol]. Na+ Glutamine symporter, encoded by scaffold10_size101087_55 or scaffold1_size448814_378.
- L-Glutamine [extracellular space] + H+ [extracellular space] ⇌ H+ [cytosol] + L-Glutamine [cytosol]. L-glutamine reversible transport via proton symport, encoded by scaffold10_size101087_55 or scaffold1_size448814_378.
- L-Glutamine [cytosol] + H+ [extracellular space] → H+ [cytosol] + L-Glutamine [extracellular space]. L-glutamine transport in via proton antiport (vacuolar), encoded by scaffold10_size101087_55 or scaffold1_size448814_378.
- L-Glutamine + Chorismate → H+ + Pyruvate + L-Glutamate + ABEE in the cytosol. para-aminobenzoate synthetase component II, no gene assigned.
- H2O [cytosol] + ATP [cytosol] + D-Ribose [extracellular space] → Phosphate [cytosol] + H+ [cytosol] + ADP [cytosol] + D-Ribose [cytosol]. monosaccharide-transporting ATPase (EC 3.6.3.17), encoded by scaffold1_size448814_70 or scaffold2_size492260_251. MetaNetX MNXR104034.
- H2O [cytosol] + ATP [cytosol] + D-Ribose [cytosol] → Phosphate [cytosol] + H+ [cytosol] + ADP [cytosol] + D-Ribose [extracellular space]. D-ribose transport out via ABC system (EC 3.A.1.2.-), encoded by scaffold1_size448814_70 or scaffold2_size492260_251.
- H2O [cytosol] + ATP [cytosol] + Co2+ [extracellular space] → Phosphate [cytosol] + H+ [cytosol] + ADP [cytosol] + Co2+ [cytosol]. Cobalt-ABC transport, encoded by scaffold2_size492260_375 or scaffold4_size319973_183 or scaffold4_size319973_19 or scaffold4_size319973_290 or scaffold5_size311984_263 or scaffold7_size177181_53 or scaffold8_size144476_35 or scaffold8_size144476_68.
- H2O [cytosol] + ATP [cytosol] + Co2+ [cytosol] → Phosphate [cytosol] + H+ [cytosol] + ADP [cytosol] + Co2+ [extracellular space]. Cobalt (Co+2) ABC transporter (periplasm), encoded by scaffold2_size492260_375 or scaffold4_size319973_183 or scaffold4_size319973_19 or scaffold4_size319973_290 or scaffold5_size311984_263 or scaffold7_size177181_53 or scaffold8_size144476_35 or scaffold8_size144476_68.
- H2O [cytosol] + ATP [cytosol] + Ni2+ [extracellular space] → Phosphate [cytosol] + H+ [cytosol] + ADP [cytosol] + Ni2+ [cytosol]. nickel transport via ABC system (EC 3.6.3.24, 7.2.2.i), encoded by scaffold2_size492260_375 or scaffold4_size319973_183 or scaffold4_size319973_19 or scaffold4_size319973_290 or scaffold5_size311984_263 or scaffold7_size177181_53 or scaffold8_size144476_68.
- H2O [cytosol] + ATP [cytosol] + Ni2+ [cytosol] → Phosphate [cytosol] + H+ [cytosol] + ADP [cytosol] + Ni2+ [extracellular space]. Nickle (Ni+2) ABC transporter (periplasm), encoded by scaffold2_size492260_375 or scaffold4_size319973_183 or scaffold4_size319973_19 or scaffold4_size319973_290 or scaffold5_size311984_263 or scaffold7_size177181_53 or scaffold8_size144476_68.
- H2O [cytosol] + ATP [cytosol] + L-Isoleucine [extracellular space] → Phosphate [cytosol] + H+ [cytosol] + ADP [cytosol] + L-Isoleucine [cytosol]. nonpolar-amino-acid-transporting ATPase (EC 3.6.3.22), encoded by scaffold5_size311984_167 or scaffold5_size311984_168 or scaffold5_size311984_170 or scaffold5_size311984_287 or scaffold5_size311984_288 or scaffold9_size116222_62. MetaNetX MNXR100821.
- L-Isoleucine [extracellular space] + Na+ [extracellular space] ⇌ L-Isoleucine [cytosol] + Na+ [cytosol]. L-isoleucine transport in via sodium symport, encoded by scaffold1_size448814_34. MetaNetX MNXR100823.
- L-Isoleucine [extracellular space] + H+ [extracellular space] ⇌ H+ [cytosol] + L-Isoleucine [cytosol]. Branched chain amino acid:H+ symporter (Isoleucine), encoded by scaffold1_size448814_34.
- L-Isoleucine [cytosol] + H+ [extracellular space] → H+ [cytosol] + L-Isoleucine [extracellular space]. L-isoleucine transport in via proton antiport (vacuolar), encoded by scaffold1_size448814_34. MetaNetX MNXR100825.
- H2O [cytosol] + ATP [cytosol] + L-Cysteine [extracellular space] → Phosphate [cytosol] + H+ [cytosol] + ADP [cytosol] + L-Cysteine [cytosol]. ATP phosphohydrolase (polar-amino-acid-importing) (EC 3.6.3.21), encoded by scaffold1_size448814_117 or scaffold1_size448814_62 or scaffold3_size318724_32 or scaffold6_size222276_76 or scaffold7_size177181_96. MetaNetX MNXR97025.
- H2O [cytosol] + ATP [cytosol] + L-Cysteine [cytosol] → Phosphate [cytosol] + H+ [cytosol] + ADP [cytosol] + L-Cysteine [extracellular space]. L-cysteine export via ABC system (cytoplasm to periplasm), encoded by scaffold1_size448814_117 or scaffold1_size448814_62 or scaffold3_size318724_32 or scaffold6_size222276_76 or scaffold7_size177181_96. MetaNetX MNXR97026.
- H+ [extracellular space] + L-Asparagine [extracellular space] ⇌ H+ [cytosol] + L-Asparagine [cytosol]. L-asparagine transport in via proton symport, encoded by scaffold10_size101087_55 or scaffold1_size448814_378. MetaNetX MNXR96066.
- L-Asparagine [cytosol] + H+ [extracellular space] → H+ [cytosol] + L-Asparagine [extracellular space]. L-asparagine transport in via proton antiport (vacuolar), encoded by scaffold10_size101087_55 or scaffold1_size448814_378.
- H2O [cytosol] + ATP [cytosol] + L-Asparagine [extracellular space] → Phosphate [cytosol] + H+ [cytosol] + ADP [cytosol] + L-Asparagine [cytosol]. L-asparagine transport via ABC system (periplasm) (EC 3.6.3.21), encoded by scaffold1_size448814_62 or scaffold6_size222276_76 or scaffold7_size177181_96.
- H2O [cytosol] + ATP [cytosol] + Ca2+ [cytosol] → Phosphate [cytosol] + H+ [cytosol] + ADP [cytosol] + Ca2+ [extracellular space]. calcium efflux  via ABC system (EC 3.6.3.-, 3.6.3.8, 7.2.2.h), encoded by scaffold4_size319973_290. MetaNetX MNXR96435.
- H2O [cytosol] + ATP [cytosol] + Ca2+ [extracellular space] → Phosphate [cytosol] + H+ [cytosol] + ADP [cytosol] + Ca2+ [cytosol]. calcium transport via ABC system (EC 3.6.3.-), encoded by scaffold4_size319973_290. MetaNetX MNXR96434.
- H2O [cytosol] + ATP [cytosol] + Cd2+ [cytosol] → Phosphate [cytosol] + H+ [cytosol] + ADP [cytosol] + Cd2+ [extracellular space]. Cadmium-translocating P-type ATPase (EC 3.6.3.3, 3.6.3.46, 3.A.3.-.-), encoded by scaffold2_size492260_375 or scaffold4_size319973_183 or scaffold4_size319973_290 or scaffold8_size144476_35.
- H+ [extracellular space] + Cd2+ [cytosol] ⇌ H+ [cytosol] + Cd2+ [extracellular space]. cadmium (Cd+2) transport out via proton antiport (periplasm), no gene assigned.
- H2O [cytosol] + ATP [cytosol] + Cd2+ [extracellular space] → Phosphate [cytosol] + H+ [cytosol] + ADP [cytosol] + Cd2+ [cytosol]. cadmium transport in via ABC system, encoded by scaffold2_size492260_375 or scaffold4_size319973_183 or scaffold4_size319973_290 or scaffold8_size144476_35.
- H2O [cytosol] + ATP [cytosol] + Cu2+ [cytosol] → Phosphate [cytosol] + H+ [cytosol] + ADP [cytosol] + Cu2+ [extracellular space]. Copper-transporting ATPase (EC 3.6.3.-, 3.6.3.4, 3.A.3.-.-), encoded by scaffold2_size492260_375 or scaffold4_size319973_290. MetaNetX MNXR96950.
- H2O [cytosol] + ATP [cytosol] + Cu2+ [extracellular space] → Phosphate [cytosol] + H+ [cytosol] + ADP [cytosol] + Cu2+ [cytosol]. Copper transport via ABC system, encoded by scaffold2_size492260_375 or scaffold4_size319973_290.
- H+ [extracellular space] + Cu2+ [cytosol] ⇌ H+ [cytosol] + Cu2+ [extracellular space]. copper transport out via proton antiport, no gene assigned.
- ATP + Deoxyuridine → H+ + ADP + dUMP in the cytosol. ATP:deoxyuridine 5'-phosphotransferase (EC 2.7.1.145, 2.7.1.21), no gene assigned. KEGG R02099; MetaNetX MNXR97817.
- H2O + dUMP → Phosphate + Deoxyuridine in the cytosol. 2'-Deoxyuridine 5'-monophosphate phosphohydrolase (EC 3.1.3.5), no gene assigned. KEGG R02102; MetaNetX MNXR102028.